290338.8 (emmamglass/ProbioticsAndWomensHealth): Geraniol degradation
Organism: Citrobacter koseri ATCC BAA-895
4 reactions and 4 genes.
The model file names no subsystems; reactions are grouped by the subsystem or pathway that their identifiers have in BiGG, VMH, KEGG or MetaCyc, so a group may be only a fragment of its pathway.
Gene identifiers with a prefix, such as cko:CKO_00448, appear to be sequence matches in KEGG and can belong to other species.

1. 7-methyl-3-oxo-6-octenoyl-CoA:acetyl-CoA C-acyltransferase, EC 2.3.1.-, 2.3.1.16
   7-Methyl-3-oxo-6-octenoyl-CoA + CoA <=> 5-Methylhex-4-enoyl-CoA + Acetyl-CoA  (cytosol)
   Genes: cko:CKO_00448 or cko:CKO_00187

2. 3-methylcrotonyl-CoA:acetyl-CoA C-acyltransferase, EC 2.3.1.-, 2.3.1.16
   5-Methyl-3-oxo-4-hexenoyl-CoA + CoA <=> Dimethylacryloyl-CoA + Acetyl-CoA  (cytosol)
   Genes: cko:CKO_00448 or cko:CKO_00187

3. 3-hydroxy-5-methylhex-4-enoyl-CoA hydro-lyase, EC 4.2.1.-, 4.2.1.17
   (2E)-5-Methylhexa-2,4-dienoyl-CoA + H2O <=> 3-Hydroxy-5-methylhex-4-enoyl-CoA  (cytosol)
   Genes: cko:CKO_00188 or cko:CKO_00449

4. 3-hydroxy-5-methylhex-4-enoyl-CoA:NAD+ oxidoreductase, EC 1.1.1.35
   3-Hydroxy-5-methylhex-4-enoyl-CoA + NAD <=> 5-Methyl-3-oxo-4-hexenoyl-CoA + NADH + H+  (cytosol)
   Genes: cko:CKO_00188 or cko:CKO_00449

Genes: cko:CKO_00448, cko:CKO_00187, cko:CKO_00188, cko:CKO_00449